One subsystem of AGORA2 Lactobacillus crispatus MV 1A US, a genome-scale metabolic model of Lactobacillus crispatus MV 1A US, version 2.01: 8 reactions and 9 genes.
Reactions are grouped by the subsystem they have in other AGORA2 strains.

1. acyl-carrier protein synthase, EC 2.7.8.7
   apoprotein + CoA → acyl carrier protein + H+ + adenosine 3,5-bismonophosphate(4-)  (cytoplasm)
   Genes: HMPREF0507_RS09290
   MetaNetX MNXR81542

2. Pantothenate Kinase, EC 2.7.1.33
   ATP + (R)-Pantothenate → D-4-Phosphopantothenate + ADP + H+  (cytoplasm)
   Genes: 575596.3.1506_7.peg or 575596.3.1507_7.peg or 575596.3.1917_7.peg
   Rhea 16376; KEGG R03018; MetaNetX MNXR103050

3. Phosphopantothenate-Cysteine Ligase, EC 6.3.2.-, 6.3.2.5
   D-4-Phosphopantothenate + ATP + L-cysteine → N-((R)-4-Phosphopantothenoyl)-L-cysteine + AMP + H+ + Diphosphate  (cytoplasm)
   Genes: HMPREF0507_RS11060
   Rhea 25159; KEGG R04230; MetaNetX MNXR103120

4. Phosphopantothenoylcysteine Decarboxylase, EC 4.1.1.36
   N-((R)-4-Phosphopantothenoyl)-L-cysteine + H+ → CO2 + Pantetheine 4-phosphate  (cytoplasm)
   Genes: 575596.3.1647.peg
   Rhea 16796; KEGG R03269; MetaNetX MNXR103098

5. Phosphopantetheine Adenylyltransferase (Ec 2.7.7.3)
   ATP + H+ + Pantetheine 4-phosphate → Dephospho-CoA + Diphosphate  (cytoplasm)
   Genes: 575596.3.1509_15.peg or 575596.3.350_15.peg
   MetaNetX MNXR4514

6. Dephospho Coenzyme A Kinase, EC 2.7.1.24
   ATP + Dephospho-CoA → ADP + CoA + H+  (cytoplasm)
   Genes: 575596.3.1603_12.peg
   Rhea 18248; KEGG R00130; MetaNetX MNXR97762

7. ATP:Pantothenate 4-Phosphotransferase, EC 2.7.1.33
   ATP + pantetheine ⇌ ADP + H+ + Pantetheine 4-phosphate  (cytoplasm)
   Genes: 575596.3.1506_7.peg or 575596.3.1507_7.peg or 575596.3.1917_7.peg
   MetaNetX MNXR5843

8. (R)-4-Phosphopantothenate:L-Cysteine Ligase Ec:6.3.2.5
   D-4-Phosphopantothenate + CTP + L-cysteine → N-((R)-4-Phosphopantothenoyl)-L-cysteine + CMP + H+ + Diphosphate  (cytoplasm)
   Genes: 575596.3.1647.peg
   MetaNetX MNXR4400

Subsystem: CoA synthesis